iSM517 (mathomics/ecosystem): Glycine and Serine Metabolism
Organism: an organism or community that the file does not name
7 reactions and 7 genes.
The model file names no subsystems; reactions are grouped by the subsystem or pathway that their identifiers have in BiGG, VMH, KEGG or MetaCyc, so a group may be only a fragment of its pathway.

1. cut_Phosphoglycerate dehydrogenase (PGCD), EC 1.1.1.95
   cut_3-Phospho-D-glycerate + cut_Nicotinamide adenine dinucleotide => cut_3-Phosphohydroxypyruvate + cut_Nicotinamide adenine dinucleotide - reduced + cut_H+  (cytosol)
   Genes: B471_RS0108770 or B471_RS0105500

2. cut_Phosphoserine transaminase (PSERT), EC 2.6.1.52
   cut_3-Phosphohydroxypyruvate + cut_L-Glutamate => cut_2-Oxoglutarate + cut_O-Phospho-L-serine  (cytosol)
   Genes: B471_RS0105495

3. cut_Phosphoserine phosphatase (L-serine) (PSP_L), EC 3.1.3.3
   cut_H2O + cut_O-Phospho-L-serine => cut_L-Serine + cut_Phosphate  (cytosol)

4. cut_Glycine hydroxymethyltransferase, reversible (GHMT2r), EC 2.1.2.1
   cut_L-Serine + cut_5,6,7,8-Tetrahydrofolate <=> cut_H2O + cut_Glycine + cut_5,10-Methylenetetrahydrofolate  (cytosol)
   Genes: B471_RS0101930

5. cut_Glycine C-acetyltransferase (GLYAT), EC 2.3.1.29, 2.3.1.37
   cut_Acetyl-CoA + cut_Glycine <=> cut_L-2-Amino-3-oxobutanoate + cut_Coenzyme A  (cytosol)
   Genes: B471_RS22400

6. cut_Sarcosine oxidase (SARCOX), EC 1.5.3.1
   cut_H2O + cut_Sarcosine + cut_O2 => cut_Glycine + cut_Hydrogen peroxide + cut_Formaldehyde  (cytosol)
   Genes: B471_RS0117705

7. cut_L-threonine dehydrogenase (THRD), EC 1.1.1.103
   cut_Nicotinamide adenine dinucleotide + cut_L-Threonine => cut_Nicotinamide adenine dinucleotide - reduced + cut_L-2-Amino-3-oxobutanoate + cut_H+  (cytosol)
   Genes: B471_RS0106740